Transport in Lactiplantibacillus plantarum
Subsystem of Lactobacillus plantarum strain ATCC 8014 (Tjmoutinho/Lactobacillus), a genome-scale metabolic model of Lactiplantibacillus plantarum. It holds 109 reactions and 117 genes.
The model file names no subsystems; reactions are grouped by the subsystem or pathway that their identifiers have in BiGG, VMH, KEGG or MetaCyc, so a group may be only a fragment of its pathway.

1. hydrogenase (ubiquinone-8: 2 protons), EC 1.18.99.1
   2 H+ [cytosol] + H2 [cytosol] + Ubiquinone-8 [cytosol] → 2 H+ [extracellular] + Ubiquinol-8 [cytosol]
   Genes: 1590_._586_._peg_._2460

2. L-methionine R-oxide transport via ABC system
   H2O [cytosol] + ATP [cytosol] + L-methionine R-oxide [extracellular] → ADP [cytosol] + Phosphate [cytosol] + H+ [cytosol] + L-methionine R-oxide [cytosol]
   Genes: (1590_._586_._peg_._299 or 1590_._586_._peg_._3029 or 1590_._586_._peg_._809) and (1590_._586_._peg_._301 or 1590_._586_._peg_._3028 or 1590_._586_._peg_._810)

3. Lead (Pb+2) ABC transporter
   H2O [cytosol] + ATP [cytosol] + Pb [cytosol] → ADP [cytosol] + Phosphate [cytosol] + H+ [cytosol] + Pb [extracellular]
   Genes: 1590_._586_._peg_._1328 or 1590_._586_._peg_._1593 or 1590_._586_._peg_._1621

4. glycine transport in/out via proton symport, EC 2.A.3.1.-
   Glycine [extracellular] + H+ [extracellular] ⇌ Glycine [cytosol] + H+ [cytosol]
   Genes: 1590_._586_._peg_._1601 or 1590_._586_._peg_._3092 or 1590_._586_._peg_._714

5. oligopeptide-transporting ATPase, EC 3.6.3.23, 3.A.1.5.-
   H2O [cytosol] + ATP [cytosol] + L-alanylglycine [extracellular] → ADP [cytosol] + Phosphate [cytosol] + H+ [cytosol] + L-alanylglycine [cytosol]
   Genes: 1590_._586_._peg_._2615 or 1590_._586_._peg_._2613 or 1590_._586_._peg_._2614 or (1590_._586_._peg_._181 or 1590_._586_._peg_._182 or 1590_._586_._peg_._1891 or 1590_._586_._peg_._2189 or 1590_._586_._peg_._2611 or 1590_._586_._peg_._5 or 1590_._586_._peg_._90)

6. Dipeptide transport via ABC system (ala-thr), EC 3.A.1.5.-
   H2O [cytosol] + ATP [cytosol] + ala-L-Thr-L [extracellular] → ADP [cytosol] + Phosphate [cytosol] + H+ [cytosol] + ala-L-Thr-L [cytosol]
   Genes: 1590_._586_._peg_._2615 or 1590_._586_._peg_._2613 or 1590_._586_._peg_._2614 or (1590_._586_._peg_._181 or 1590_._586_._peg_._182 or 1590_._586_._peg_._1891 or 1590_._586_._peg_._2189 or 1590_._586_._peg_._2611 or 1590_._586_._peg_._5 or 1590_._586_._peg_._90)

7. Dipeptide transport via ABC system (ala-glu), EC 3.A.1.5.-
   H2O [cytosol] + ATP [cytosol] + ala-L-glu-L [extracellular] → ADP [cytosol] + Phosphate [cytosol] + H+ [cytosol] + ala-L-glu-L [cytosol]
   Genes: 1590_._586_._peg_._2615 or 1590_._586_._peg_._2613 or 1590_._586_._peg_._2614 or (1590_._586_._peg_._181 or 1590_._586_._peg_._182 or 1590_._586_._peg_._1891 or 1590_._586_._peg_._2189 or 1590_._586_._peg_._2611 or 1590_._586_._peg_._5 or 1590_._586_._peg_._90)

8. salicin transport via PEP:Pyr PTS
   Phosphoenolpyruvate [cytosol] + Salicin [extracellular] ⇌ Pyruvate [cytosol] + Salicin-6P [cytosol]
   Genes: (1590_._586_._peg_._1503 or 1590_._586_._peg_._1742 or 1590_._586_._peg_._1755 or 1590_._586_._peg_._2284 or 1590_._586_._peg_._2303) and (1590_._586_._peg_._1503 or 1590_._586_._peg_._1742 or 1590_._586_._peg_._1755 or 1590_._586_._peg_._2284 or 1590_._586_._peg_._2303 or 1590_._586_._peg_._2718) and (1590_._586_._peg_._1742 or 1590_._586_._peg_._1755 or 1590_._586_._peg_._2284 or 1590_._586_._peg_._2303) and 1590_._586_._peg_._2622

9. D-glucosamine transport via PEP:Pyr PTS
   Phosphoenolpyruvate [cytosol] + GLUM [extracellular] ⇌ Pyruvate [cytosol] + D-Glucosamine phosphate [cytosol]
   Genes: 1590_._586_._peg_._2622

10. D-fructose transport via PEP:Pyr PTS
   Phosphoenolpyruvate [cytosol] + D-Fructose [extracellular] ⇌ Pyruvate [cytosol] + D-fructose-1-phosphate [cytosol]
   Genes: (1590_._586_._peg_._1746 or 1590_._586_._peg_._588) and (1590_._586_._peg_._1746 or 1590_._586_._peg_._588) and 1590_._586_._peg_._2622 and 1590_._586_._peg_._588

11. mannitol transport via PEP:Pyr PTS
   Phosphoenolpyruvate [cytosol] + D-Mannitol [extracellular] ⇌ Pyruvate [cytosol] + D-mannitol-1-phosphate [cytosol]
   Genes: 1590_._586_._peg_._210 and 1590_._586_._peg_._210 and 1590_._586_._peg_._212 and 1590_._586_._peg_._2622

12. maltose transport via PEP:Pyr PTS
   Phosphoenolpyruvate [cytosol] + Maltose [extracellular] ⇌ Pyruvate [cytosol] + maltose-6-phosphate [cytosol]
   Genes: 1590_._586_._peg_._2622

13. sucrose transport via PEP:Pyr PTS
   Phosphoenolpyruvate [cytosol] + Sucrose [extracellular] ⇌ Pyruvate [cytosol] + 6-Phosphosucrose [cytosol]
   Genes: (1590_._586_._peg_._1493 or 1590_._586_._peg_._170) and (1590_._586_._peg_._1493 or 1590_._586_._peg_._170) and 1590_._586_._peg_._2622

14. Galactitol transport via PEP:Pyr PTS
   Phosphoenolpyruvate [cytosol] + Dulcose [extracellular] ⇌ Pyruvate [cytosol] + Galactitol 1-phosphate [cytosol]
   Genes: (1590_._586_._peg_._1772 or 1590_._586_._peg_._1823) and 1590_._586_._peg_._1773 and 1590_._586_._peg_._2622

15. N-Acetyl-D-glucosamine transport via PEP:Pyr PTS
   Phosphoenolpyruvate [cytosol] + N-Acetyl-D-glucosamine [extracellular] ⇌ Pyruvate [cytosol] + N-Acetyl-D-glucosamine 6-phosphate [cytosol]
   Genes: (1590_._586_._peg_._1265 or 1590_._586_._peg_._895) and (1590_._586_._peg_._1265 or 1590_._586_._peg_._895) and 1590_._586_._peg_._2622

16. arbutin transport via PEP:Pyr PTS
   Phosphoenolpyruvate [cytosol] + Ursin [extracellular] ⇌ Pyruvate [cytosol] + Arbutin-6P [cytosol]
   Genes: (1590_._586_._peg_._1503 or 1590_._586_._peg_._1742 or 1590_._586_._peg_._1755 or 1590_._586_._peg_._2284 or 1590_._586_._peg_._2303) and (1590_._586_._peg_._1503 or 1590_._586_._peg_._1742 or 1590_._586_._peg_._1755 or 1590_._586_._peg_._2284 or 1590_._586_._peg_._2303 or 1590_._586_._peg_._2718) and (1590_._586_._peg_._1742 or 1590_._586_._peg_._1755 or 1590_._586_._peg_._2284 or 1590_._586_._peg_._2303) and 1590_._586_._peg_._2622

17. D-sorbitol transport via PEP:Pyr PTS
   Phosphoenolpyruvate [cytosol] + Sorbitol [extracellular] ⇌ Pyruvate [cytosol] + Sorbitol 6-phosphate [cytosol]
   Genes: 1590_._586_._peg_._1862 and 1590_._586_._peg_._1864 and 1590_._586_._peg_._2622

18. D-mannose transport via PEP:Pyr PTS
   Phosphoenolpyruvate [cytosol] + D-Mannose [extracellular] ⇌ Pyruvate [cytosol] + D-mannose-6-phosphate [cytosol]
   Genes: 1590_._586_._peg_._2054 or ((1590_._586_._peg_._2052 or 1590_._586_._peg_._2057 or 1590_._586_._peg_._2058) and (1590_._586_._peg_._2052 or 1590_._586_._peg_._2057 or 1590_._586_._peg_._2058) and 1590_._586_._peg_._2053 and 1590_._586_._peg_._2622)

19. D-glucose transport via PEP:Pyr PTS
   D-Glucose [extracellular] + Phosphoenolpyruvate [cytosol] ⇌ Pyruvate [cytosol] + D-glucose-6-phosphate [cytosol]
   Genes: 1590_._586_._peg_._2622

20. trehalose transport via PEP:Pyr PTS
   Phosphoenolpyruvate [cytosol] + TRHL [extracellular] ⇌ Pyruvate [cytosol] + Trehalose 6-phosphate [cytosol]
   Genes: (1590_._586_._peg_._1517 or 1590_._586_._peg_._232 or 1590_._586_._peg_._233) and (1590_._586_._peg_._1517 or 1590_._586_._peg_._232 or 1590_._586_._peg_._233) and 1590_._586_._peg_._2622

21. cellobiose transport via PEP:Pyr PTS
   Phosphoenolpyruvate [cytosol] + CELB [extracellular] ⇌ Pyruvate [cytosol] + cellobiose 6-phoshate [cytosol]
   Genes: ((1590_._586_._peg_._1103 or 1590_._586_._peg_._2717) and (1590_._586_._peg_._1301 or 1590_._586_._peg_._1411 or 1590_._586_._peg_._1737 or 1590_._586_._peg_._2483 or 1590_._586_._peg_._249 or 1590_._586_._peg_._2719 or 1590_._586_._peg_._370 or 1590_._586_._peg_._373)) or (1590_._586_._peg_._1104 or 1590_._586_._peg_._1300 or 1590_._586_._peg_._2718)

22. Cadmium-translocating P-type ATPase, EC 3.6.3.3, 3.6.3.46, 3.A.3.-.-
   H2O [cytosol] + ATP [cytosol] + Cd2+ [cytosol] → ADP [cytosol] + Phosphate [cytosol] + H+ [cytosol] + Cd2+ [extracellular]
   Genes: 1590_._586_._peg_._1328 or 1590_._586_._peg_._1593 or 1590_._586_._peg_._1621

23. ATP phosphohydrolase (glycerol-3-phosphate-importing), EC 3.6.3.20, 7.6.2.j
   H2O [cytosol] + ATP [cytosol] + Glycerol-3-phosphate [extracellular] → ADP [cytosol] + Phosphate [cytosol] + H+ [cytosol] + Glycerol-3-phosphate [cytosol]
   Genes: 1590_._586_._peg_._2666 or 1590_._586_._peg_._2665

24. H2Ot5
   H2O [cytosol] → H2O [extracellular]

25. Na+/glutamate symport
   L-Glutamate [extracellular] + Na+ [extracellular] ⇌ L-Glutamate [cytosol] + Na+ [cytosol]
   Genes: 1590_._586_._peg_._1135

26. L-arabinose transport via proton symport
   H+ [extracellular] + L-Arabinose [extracellular] ⇌ H+ [cytosol] + L-Arabinose [cytosol]
   Genes: 1590_._586_._peg_._1782

27. oligopeptide-transporting ATPase, EC 3.6.3.23, 3.A.1.5.-
   H2O [cytosol] + ATP [cytosol] + Cys-Gly [extracellular] → ADP [cytosol] + Phosphate [cytosol] + H+ [cytosol] + Cys-Gly [cytosol]
   Genes: 1590_._586_._peg_._2615 or 1590_._586_._peg_._2613 or 1590_._586_._peg_._2614 or (1590_._586_._peg_._181 or 1590_._586_._peg_._182 or 1590_._586_._peg_._1891 or 1590_._586_._peg_._2189 or 1590_._586_._peg_._2611 or 1590_._586_._peg_._5 or 1590_._586_._peg_._90)

28. D-gluconate transport via proton symport, reversible
   H+ [extracellular] + GLCN [extracellular] ⇌ H+ [cytosol] + GLCN [cytosol]
   Genes: 1590_._586_._peg_._2599

29. Ammonia transport via diffusion
   NH3 [extracellular] ⇌ NH3 [cytosol]
   Genes: 1590_._586_._peg_._312

30. iron (II) transport via ABC system
   H2O [cytosol] + ATP [cytosol] + Fe2+ [extracellular] → ADP [cytosol] + Phosphate [cytosol] + H+ [cytosol] + Fe2+ [cytosol]
   Genes: 1590_._586_._peg_._2774

31. oligopeptide-transporting ATPase, EC 3.6.3.23, 3.A.1.5.-
   H2O [cytosol] + ATP [cytosol] + Gly-Met [extracellular] → ADP [cytosol] + Phosphate [cytosol] + H+ [cytosol] + Gly-Met [cytosol]
   Genes: 1590_._586_._peg_._2615 or 1590_._586_._peg_._2613 or 1590_._586_._peg_._2614 or (1590_._586_._peg_._181 or 1590_._586_._peg_._182 or 1590_._586_._peg_._1891 or 1590_._586_._peg_._2189 or 1590_._586_._peg_._2611 or 1590_._586_._peg_._5 or 1590_._586_._peg_._90)

32. phosphate-transporting ATPase, EC 3.6.3.27, 3.A.1.7.-, 7.3.2.1
   H2O [cytosol] + ATP [cytosol] + Phosphate [extracellular] ⇌ ADP [cytosol] + 2 Phosphate [cytosol] + H+ [cytosol]
   Genes: (1590_._586_._peg_._2144 or 1590_._586_._peg_._2154) and (1590_._586_._peg_._2157 or 1590_._586_._peg_._2158) and 1590_._586_._peg_._2155 and 1590_._586_._peg_._2156

33. nonpolar-amino-acid-transporting ATPase, EC 3.6.3.22
   H2O [cytosol] + ATP [cytosol] + L-Methionine [extracellular] → ADP [cytosol] + Phosphate [cytosol] + L-Methionine [cytosol] + H+ [cytosol]
   Genes: (1590_._586_._peg_._299 or 1590_._586_._peg_._3029 or 1590_._586_._peg_._809) and (1590_._586_._peg_._301 or 1590_._586_._peg_._3028 or 1590_._586_._peg_._810)

34. cytochrome oxidase bo3 (ubiquinol-8: 2.5 protons)
   0.5 O2 [cytosol] + 2.5 H+ [cytosol] + Ubiquinol-8 [cytosol] → H2O [cytosol] + 2.5 H+ [extracellular] + Ubiquinone-8 [cytosol]
   Genes: 1590_._586_._peg_._2460 and 1590_._586_._peg_._2461

35. Choline ABC transport
   H2O [cytosol] + ATP [cytosol] + Choline sulfate [extracellular] → ADP [cytosol] + Phosphate [cytosol] + H+ [cytosol] + Choline sulfate [cytosol]
   Genes: 1590_._586_._peg_._2902

36. zinc transport via ABC system, EC 3.A.1.15.-, 7.2.2.s
   H2O [cytosol] + ATP [cytosol] + Zn2+ [extracellular] → ADP [cytosol] + Phosphate [cytosol] + Zn2+ [cytosol] + H+ [cytosol]
   Genes: 1590_._586_._peg_._397

37. choline transport via ABC system
   H2O [cytosol] + ATP [cytosol] + Choline [extracellular] → ADP [cytosol] + Phosphate [cytosol] + H+ [cytosol] + Choline [cytosol]
   Genes: 1590_._586_._peg_._2902

38. oligopeptide-transporting ATPase, EC 3.6.3.23, 3.A.1.5.-
   H2O [cytosol] + ATP [cytosol] + ala-L-asp-L [extracellular] → ADP [cytosol] + Phosphate [cytosol] + H+ [cytosol] + ala-L-asp-L [cytosol]
   Genes: 1590_._586_._peg_._2615 or 1590_._586_._peg_._2613 or 1590_._586_._peg_._2614 or (1590_._586_._peg_._181 or 1590_._586_._peg_._182 or 1590_._586_._peg_._1891 or 1590_._586_._peg_._2189 or 1590_._586_._peg_._2611 or 1590_._586_._peg_._5 or 1590_._586_._peg_._90)

39. Gly-Phe ABC transporters, EC 3.A.1.5.-
   H2O [cytosol] + ATP [cytosol] + Gly-Phe [extracellular] → ADP [cytosol] + Phosphate [cytosol] + H+ [cytosol] + Gly-Phe [cytosol]
   Genes: 1590_._586_._peg_._2615 or 1590_._586_._peg_._2613 or 1590_._586_._peg_._2614 or (1590_._586_._peg_._181 or 1590_._586_._peg_._182 or 1590_._586_._peg_._1891 or 1590_._586_._peg_._2189 or 1590_._586_._peg_._2611 or 1590_._586_._peg_._5 or 1590_._586_._peg_._90)

40. D-serine transport via proton symport, EC 2.A.3.1.-
   H+ [extracellular] + D-Serine [extracellular] ⇌ H+ [cytosol] + D-Serine [cytosol]
   Genes: 1590_._586_._peg_._1601 or 1590_._586_._peg_._3092 or 1590_._586_._peg_._714

41. SERt2, EC 2.A.42.-.-
   L-Serine [extracellular] + H+ [extracellular] ⇌ L-Serine [cytosol] + H+ [cytosol]
   Genes: (1590_._586_._peg_._1601 or 1590_._586_._peg_._3092 or 1590_._586_._peg_._714) or 1590_._586_._peg_._412

42. D-xylose transport in via proton symport
   H+ [extracellular] + Xylose [extracellular] ⇌ H+ [cytosol] + Xylose [cytosol]
   Genes: 1590_._586_._peg_._1782 or (1590_._586_._peg_._2362 or 1590_._586_._peg_._290)

43. ferrichrome transport via ABC system
   H2O [cytosol] + ATP [cytosol] + Ferrichrome [extracellular] → ADP [cytosol] + Phosphate [cytosol] + H+ [cytosol] + Ferrichrome [cytosol]
   Genes: 1590_._586_._peg_._1378

44. D-methionine transport via ABC system, EC 7.4.2.j
   H2O [cytosol] + ATP [cytosol] + D-Methionine [extracellular] → ADP [cytosol] + Phosphate [cytosol] + H+ [cytosol] + D-Methionine [cytosol]
   Genes: (1590_._586_._peg_._299 or 1590_._586_._peg_._3029 or 1590_._586_._peg_._809) and (1590_._586_._peg_._301 or 1590_._586_._peg_._3028 or 1590_._586_._peg_._810)

45. Butyro-betaine ABC transport
   H2O [cytosol] + ATP [cytosol] + Butyro-betaine [extracellular] → ADP [cytosol] + Phosphate [cytosol] + H+ [cytosol] + Butyro-betaine [cytosol]
   Genes: 1590_._586_._peg_._328 and 1590_._586_._peg_._328 and 1590_._586_._peg_._329

46. Gly-Cys ABC transporters, EC 3.A.1.5.-
   H2O [cytosol] + ATP [cytosol] + Gly-Cys [extracellular] → ADP [cytosol] + Phosphate [cytosol] + H+ [cytosol] + Gly-Cys [cytosol]
   Genes: 1590_._586_._peg_._2615 or 1590_._586_._peg_._2613 or 1590_._586_._peg_._2614 or (1590_._586_._peg_._181 or 1590_._586_._peg_._182 or 1590_._586_._peg_._1891 or 1590_._586_._peg_._2189 or 1590_._586_._peg_._2611 or 1590_._586_._peg_._5 or 1590_._586_._peg_._90)

47. Xanthine ion-coupled transport, EC 2.A.40.-.-
   H+ [extracellular] + XAN [extracellular] ⇌ H+ [cytosol] + XAN [cytosol]
   Genes: 1590_._586_._peg_._1040

48. oligopeptide-transporting ATPase, EC 3.6.3.23, 3.A.1.5.-
   H2O [cytosol] + ATP [cytosol] + Gly-Gln [extracellular] → ADP [cytosol] + Phosphate [cytosol] + H+ [cytosol] + Gly-Gln [cytosol]
   Genes: 1590_._586_._peg_._2615 or 1590_._586_._peg_._2613 or 1590_._586_._peg_._2614 or (1590_._586_._peg_._181 or 1590_._586_._peg_._182 or 1590_._586_._peg_._1891 or 1590_._586_._peg_._2189 or 1590_._586_._peg_._2611 or 1590_._586_._peg_._5 or 1590_._586_._peg_._90)

49. allantoin transport in via proton symport
   H+ [extracellular] + Allantoin [extracellular] ⇌ H+ [cytosol] + Allantoin [cytosol]
   Genes: 1590_._586_._peg_._1629

50. riboflavin transport in via proton symport
   H+ [extracellular] + Riboflavin [extracellular] ⇌ H+ [cytosol] + Riboflavin [cytosol]
   Genes: 1590_._586_._peg_._3157

51. D-alanine transport via proton symport, EC 2.A.3.1.-
   H+ [extracellular] + D-Alanine [extracellular] ⇌ H+ [cytosol] + D-Alanine [cytosol]
   Genes: (1590_._586_._peg_._1601 or 1590_._586_._peg_._3092 or 1590_._586_._peg_._714) or (1590_._586_._peg_._1601 or 1590_._586_._peg_._3092 or 1590_._586_._peg_._714)

52. D-galactose transport in via proton symport
   H+ [extracellular] + Galactose [extracellular] ⇌ H+ [cytosol] + Galactose [cytosol]
   Genes: 1590_._586_._peg_._1782

53. cytosine transport in via proton symport
   H+ [extracellular] + Cytosine [extracellular] ⇌ H+ [cytosol] + Cytosine [cytosol]
   Genes: 1590_._586_._peg_._1629

54. Na+/malate symporter
   L-Malate [extracellular] + Na+ [extracellular] ⇌ L-Malate [cytosol] + Na+ [cytosol]
   Genes: 1590_._586_._peg_._56

55. Maltose permease MAL31, EC 2.A.56.-.-
   H+ [extracellular] + L-Malate [extracellular] ⇌ H+ [cytosol] + L-Malate [cytosol]
   Genes: 1590_._586_._peg_._56

56. Thiamine transporter
   H+ [extracellular] + Thiamin [extracellular] ⇌ H+ [cytosol] + Thiamin [cytosol]
   Genes: 1590_._586_._peg_._1629

57. L-lactate reversible transport via proton symport
   H+ [extracellular] + L-Lactate [extracellular] ⇌ H+ [cytosol] + L-Lactate [cytosol]
   Genes: 1590_._586_._peg_._3095

58. L-lysine reversible transport via proton symport
   L-Lysine [extracellular] + H+ [extracellular] ⇌ L-Lysine [cytosol] + H+ [cytosol]
   Genes: 1590_._586_._peg_._2390

59. Glycine betaine transport via ABC system, EC 3.A.1.12.-
   H2O [cytosol] + ATP [cytosol] + BET [extracellular] → ADP [cytosol] + Phosphate [cytosol] + H+ [cytosol] + BET [cytosol]
   Genes: (1590_._586_._peg_._328 and 1590_._586_._peg_._328 and 1590_._586_._peg_._329) or 1590_._586_._peg_._329

60. Gly-Try ABC transporters, EC 3.A.1.5.-
   H2O [cytosol] + ATP [cytosol] + Gly-Tyr [extracellular] → ADP [cytosol] + Phosphate [cytosol] + H+ [cytosol] + Gly-Tyr [cytosol]
   Genes: 1590_._586_._peg_._2615 or 1590_._586_._peg_._2613 or 1590_._586_._peg_._2614 or (1590_._586_._peg_._181 or 1590_._586_._peg_._182 or 1590_._586_._peg_._1891 or 1590_._586_._peg_._2189 or 1590_._586_._peg_._2611 or 1590_._586_._peg_._5 or 1590_._586_._peg_._90)

61. ATP phosphohydrolase (ferric-ion-transporting), EC 3.6.3.30, 7.2.2.e
   H2O [cytosol] + ATP [cytosol] + fe3 [extracellular] → ADP [cytosol] + Phosphate [cytosol] + H+ [cytosol] + fe3 [cytosol]

62. Proton sodium antiport
   H+ [cytosol] + Na+ [extracellular] ⇌ H+ [extracellular] + Na+ [cytosol]
   Genes: (1590_._586_._peg_._1142 or 1590_._586_._peg_._1789 or 1590_._586_._peg_._1934 or 1590_._586_._peg_._346) or (1590_._586_._peg_._1013 or 1590_._586_._peg_._2219 or 1590_._586_._peg_._2300 or 1590_._586_._peg_._960) or (1590_._586_._peg_._1013 or 1590_._586_._peg_._2219 or 1590_._586_._peg_._2300 or 1590_._586_._peg_._960)

63. Nitrate reductase (Menaquinol-8)
   2 H+ [cytosol] + Nitrate [cytosol] + Menaquinol 8 [cytosol] ⇌ H2O [cytosol] + 2 H+ [extracellular] + Nitrite [cytosol] + Menaquinone 8 [cytosol]
   Genes: 1590_._586_._peg_._2804 and 1590_._586_._peg_._2805 and 1590_._586_._peg_._2806 and 1590_._586_._peg_._2807

64. manganese transport in via proton symport, EC 2.A.55.-.-
   Mn2+ [extracellular] + H+ [extracellular] → Mn2+ [cytosol] + H+ [cytosol]
   Genes: 1590_._586_._peg_._1285 or 1590_._586_._peg_._239 or 1590_._586_._peg_._2640

65. cobalt transport in/out via permease (no H+)
   Co2+ [cytosol] ⇌ Co2+ [extracellular]
   Genes: 1590_._586_._peg_._1969 or 1590_._586_._peg_._682

66. Nitrate reductase (Ubiquinol-8), EC 1.7.99.4
   2 H+ [cytosol] + Nitrate [cytosol] + Ubiquinol-8 [cytosol] → H2O [cytosol] + 2 H+ [extracellular] + Nitrite [cytosol] + Ubiquinone-8 [cytosol]
   Genes: 1590_._586_._peg_._2804 and 1590_._586_._peg_._2805 and 1590_._586_._peg_._2806 and 1590_._586_._peg_._2807

67. arsenobetaine transport in via ABC system
   H2O [cytosol] + ATP [cytosol] + ARSENOBETAINE [extracellular] → ADP [cytosol] + Phosphate [cytosol] + H+ [cytosol] + ARSENOBETAINE [cytosol]
   Genes: 1590_._586_._peg_._328 and 1590_._586_._peg_._328 and 1590_._586_._peg_._329

68. L-methionine S-oxide transport via ABC system
   H2O [cytosol] + ATP [cytosol] + L-Methionine S-oxide [extracellular] → ADP [cytosol] + Phosphate [cytosol] + H+ [cytosol] + L-Methionine S-oxide [cytosol]
   Genes: (1590_._586_._peg_._299 or 1590_._586_._peg_._3029 or 1590_._586_._peg_._809) and (1590_._586_._peg_._301 or 1590_._586_._peg_._3028 or 1590_._586_._peg_._810)

69. Transport of a-ketoglutarate, extracellular, EC 2.A.1.6.-
   2-Oxoglutarate [extracellular] + H+ [extracellular] ⇌ 2-Oxoglutarate [cytosol] + H+ [cytosol]
   Genes: 1590_._586_._peg_._56

70. Mercury (Hg+2) ABC transporter
   H2O [cytosol] + ATP [cytosol] + Hg2+ [cytosol] → ADP [cytosol] + Phosphate [cytosol] + H+ [cytosol] + Hg2+ [extracellular]
   Genes: 1590_._586_._peg_._1328 or 1590_._586_._peg_._1593 or 1590_._586_._peg_._1621

71. oligopeptide-transporting ATPase, EC 3.6.3.23, 3.A.1.5.-
   H2O [cytosol] + ATP [cytosol] + Ala-Leu [extracellular] → ADP [cytosol] + Phosphate [cytosol] + H+ [cytosol] + Ala-Leu [cytosol]
   Genes: 1590_._586_._peg_._2615 or 1590_._586_._peg_._2613 or 1590_._586_._peg_._2614 or (1590_._586_._peg_._181 or 1590_._586_._peg_._182 or 1590_._586_._peg_._1891 or 1590_._586_._peg_._2189 or 1590_._586_._peg_._2611 or 1590_._586_._peg_._5 or 1590_._586_._peg_._90)

72. oligopeptide-transporting ATPase, EC 3.6.3.23
   H2O [cytosol] + ATP [cytosol] + gly-asp-L [extracellular] → ADP [cytosol] + Phosphate [cytosol] + H+ [cytosol] + gly-asp-L [cytosol]
   Genes: 1590_._586_._peg_._2615 or 1590_._586_._peg_._2613 or 1590_._586_._peg_._2614 or (1590_._586_._peg_._181 or 1590_._586_._peg_._182 or 1590_._586_._peg_._1891 or 1590_._586_._peg_._2189 or 1590_._586_._peg_._2611 or 1590_._586_._peg_._5 or 1590_._586_._peg_._90)

73. cytochrome oxidase bd (menaquinol-8: 2 protons)
   0.5 O2 [cytosol] + 2 H+ [cytosol] + Menaquinol 8 [cytosol] → H2O [cytosol] + 2 H+ [extracellular] + Menaquinone 8 [cytosol]
   Genes: 1590_._586_._peg_._2460 or 1590_._586_._peg_._2461

74. monosaccharide-transporting ATPase, EC 3.6.3.17
   H2O [cytosol] + ATP [cytosol] + D-Ribose [extracellular] → ADP [cytosol] + Phosphate [cytosol] + H+ [cytosol] + D-Ribose [cytosol]
   Genes: 1590_._586_._peg_._1868

75. Hypoxanthine ion-coupled transport
   H+ [extracellular] + HYXN [extracellular] ⇌ H+ [cytosol] + HYXN [cytosol]
   Genes: 1590_._586_._peg_._1042 or 1590_._586_._peg_._2251

76. Crotono-betaine ABC transport
   H2O [cytosol] + ATP [cytosol] + crotonobetaine [extracellular] → ADP [cytosol] + Phosphate [cytosol] + H+ [cytosol] + crotonobetaine [cytosol]
   Genes: 1590_._586_._peg_._328 and 1590_._586_._peg_._328 and 1590_._586_._peg_._329

77. Dipeptide transport via ABC system (gly-pro-L), EC 3.A.1.5.-
   H2O [cytosol] + ATP [cytosol] + gly-pro-L [extracellular] → ADP [cytosol] + Phosphate [cytosol] + H+ [cytosol] + gly-pro-L [cytosol]
   Genes: 1590_._586_._peg_._2615 or 1590_._586_._peg_._2613 or 1590_._586_._peg_._2614 or (1590_._586_._peg_._181 or 1590_._586_._peg_._182 or 1590_._586_._peg_._1891 or 1590_._586_._peg_._2189 or 1590_._586_._peg_._2611 or 1590_._586_._peg_._5 or 1590_._586_._peg_._90)

78. Gly-Leu ABC transporters, EC 3.A.1.5.-
   H2O [cytosol] + ATP [cytosol] + Gly-Leu [extracellular] → ADP [cytosol] + Phosphate [cytosol] + H+ [cytosol] + Gly-Leu [cytosol]
   Genes: 1590_._586_._peg_._2615 or 1590_._586_._peg_._2613 or 1590_._586_._peg_._2614 or (1590_._586_._peg_._181 or 1590_._586_._peg_._182 or 1590_._586_._peg_._1891 or 1590_._586_._peg_._2189 or 1590_._586_._peg_._2611 or 1590_._586_._peg_._5 or 1590_._586_._peg_._90)

79. Biotin ABC transporter
   H2O [cytosol] + ATP [cytosol] + BIOT [extracellular] → ADP [cytosol] + Phosphate [cytosol] + H+ [cytosol] + BIOT [cytosol]
   Genes: 1590_._586_._peg_._295

80. O2 transport via diffusion
   O2 [extracellular] ⇌ O2 [cytosol]

81. Dipeptide transport via ABC system (gly-glu)
   H2O [cytosol] + ATP [cytosol] + gly-glu-L [extracellular] → ADP [cytosol] + Phosphate [cytosol] + H+ [cytosol] + gly-glu-L [cytosol]
   Genes: 1590_._586_._peg_._2615 or 1590_._586_._peg_._2613 or 1590_._586_._peg_._2614 or (1590_._586_._peg_._181 or 1590_._586_._peg_._182 or 1590_._586_._peg_._1891 or 1590_._586_._peg_._2189 or 1590_._586_._peg_._2611 or 1590_._586_._peg_._5 or 1590_._586_._peg_._90)

82. oligopeptide-transporting ATPase, EC 3.6.3.23, 3.A.1.5.-
   H2O [cytosol] + ATP [cytosol] + Ala-Gln [extracellular] → ADP [cytosol] + Phosphate [cytosol] + H+ [cytosol] + Ala-Gln [cytosol]
   Genes: 1590_._586_._peg_._2615 or 1590_._586_._peg_._2613 or 1590_._586_._peg_._2614 or (1590_._586_._peg_._181 or 1590_._586_._peg_._182 or 1590_._586_._peg_._1891 or 1590_._586_._peg_._2189 or 1590_._586_._peg_._2611 or 1590_._586_._peg_._5 or 1590_._586_._peg_._90)

83. Uracil permease, EC 2.A.40.-.-
   H+ [extracellular] + Uracil [extracellular] ⇌ H+ [cytosol] + Uracil [cytosol]
   Genes: 1590_._586_._peg_._1629 or 1590_._586_._peg_._827

84. ATP phosphohydrolase (polar-amino-acid-importing), EC 3.6.3.21, 7.4.2.1
   H2O [cytosol] + ATP [cytosol] + L-Glutamine [extracellular] → ADP [cytosol] + Phosphate [cytosol] + L-Glutamine [cytosol] + H+ [cytosol]
   Genes: 1590_._586_._peg_._2278

85. Dipeptide transport via ABC system (met-ala), EC 3.A.1.5.-
   H2O [cytosol] + ATP [cytosol] + met-L-ala-L [extracellular] → ADP [cytosol] + Phosphate [cytosol] + H+ [cytosol] + met-L-ala-L [cytosol]
   Genes: 1590_._586_._peg_._2615 or 1590_._586_._peg_._2613 or 1590_._586_._peg_._2614 or (1590_._586_._peg_._181 or 1590_._586_._peg_._182 or 1590_._586_._peg_._1891 or 1590_._586_._peg_._2189 or 1590_._586_._peg_._2611 or 1590_._586_._peg_._5 or 1590_._586_._peg_._90)

86. Dipeptide transport via ABC system (gly-asn), EC 3.A.1.5.-
   H2O [cytosol] + ATP [cytosol] + gly-asn-L [extracellular] → ADP [cytosol] + Phosphate [cytosol] + H+ [cytosol] + gly-asn-L [cytosol]
   Genes: 1590_._586_._peg_._2615 or 1590_._586_._peg_._2613 or 1590_._586_._peg_._2614 or (1590_._586_._peg_._181 or 1590_._586_._peg_._182 or 1590_._586_._peg_._1891 or 1590_._586_._peg_._2189 or 1590_._586_._peg_._2611 or 1590_._586_._peg_._5 or 1590_._586_._peg_._90)

87. Potassium uptake, EC 1.A.1.-.-
   K+ [extracellular] ⇌ K+ [cytosol]
   Genes: 1590_._586_._peg_._733

88. oligopeptide-transporting ATPase, EC 3.6.3.23, 3.A.1.5.-
   H2O [cytosol] + ATP [cytosol] + Ala-His [extracellular] → ADP [cytosol] + Phosphate [cytosol] + H+ [cytosol] + Ala-His [cytosol]
   Genes: 1590_._586_._peg_._2615 or 1590_._586_._peg_._2613 or 1590_._586_._peg_._2614 or (1590_._586_._peg_._181 or 1590_._586_._peg_._182 or 1590_._586_._peg_._1891 or 1590_._586_._peg_._2189 or 1590_._586_._peg_._2611 or 1590_._586_._peg_._5 or 1590_._586_._peg_._90)

89. thiamine transport via ABC system, EC 7.6.2.p
   H2O [cytosol] + ATP [cytosol] + Thiamin [extracellular] → ADP [cytosol] + Phosphate [cytosol] + H+ [cytosol] + Thiamin [cytosol]
   Genes: 1590_._586_._peg_._197 and 1590_._586_._peg_._198

90. CO2 transporter via diffusion
   CO2 [extracellular] ⇌ CO2 [cytosol]

91. L-tryptophan transport in via proton symport, EC 2.A.3.1.-
   L-Tryptophan [extracellular] + H+ [extracellular] → L-Tryptophan [cytosol] + H+ [cytosol]

92. NADH dehydrogenase (demethylmenaquinone-8 & 2.8 protons), EC 1.6.5.3
   NAD [cytosol] + 2.8 H+ [extracellular] + 2-Demethylmenaquinol 8 [cytosol] → NADH [cytosol] + 3.8 H+ [cytosol] + 2-Demethylmenaquinone 8 [cytosol]

93. NMN permease
   Nicotinamide ribonucleotide [extracellular] → Nicotinamide ribonucleotide [cytosol]

94. calcium transport in/out via proton antiporter, EC 2.A.19.-.-
   Ca2+ [extracellular] + H+ [cytosol] → Ca2+ [cytosol] + H+ [extracellular]

95. Heme transport via ABC system
   H2O [cytosol] + ATP [cytosol] + Heme [extracellular] → ADP [cytosol] + Phosphate [cytosol] + Heme [cytosol] + H+ [cytosol]

96. Branched chain amino acid:H+ symporter (Isoleucine)
   H+ [extracellular] + L-Isoleucine [extracellular] → H+ [cytosol] + L-Isoleucine [cytosol]

97. ATP-dependent permease AUS1
   Lanosterol [extracellular] → Lanosterol [cytosol]

98. Menaquinone transport
   Menaquinone 7 [extracellular] → Menaquinone 7 [cytosol]

99. sulfate transport in via proton symport, EC 2.A.53.-.-
   Sulfate [extracellular] + H+ [extracellular] → Sulfate [cytosol] + H+ [cytosol]

100. spermidine transport via ABC system, EC 3.6.3.31
   H2O [cytosol] + ATP [cytosol] + Spermidine [extracellular] → ADP [cytosol] + Phosphate [cytosol] + H+ [cytosol] + Spermidine [cytosol]

101. L-valine transport in via proton symport
   H+ [extracellular] + L-Valine [extracellular] → H+ [cytosol] + L-Valine [cytosol]

102. Octadecanoate transport via proton symport
   H+ [extracellular] + ocdca [extracellular] → H+ [cytosol] + ocdca [cytosol]

103. Pantothenate sodium symporter
   PAN [extracellular] + Na+ [extracellular] → PAN [cytosol] + Na+ [cytosol]

104. folate transport via proton simport
   H+ [extracellular] + Folate [extracellular] → H+ [cytosol] + Folate [cytosol]

105. chlorideion transport out via diffusion
   Cl- [extracellular] → Cl- [cytosol]

106. Copper transport via ABC system
   H2O [cytosol] + ATP [cytosol] + Cu2+ [extracellular] → ADP [cytosol] + Phosphate [cytosol] + Cu2+ [cytosol] + H+ [cytosol]
   Genes: 1590_._586_._peg_._1328 or 1590_._586_._peg_._1593 or 1590_._586_._peg_._1621

107. Copper-transporting ATPase, EC 3.6.3.-, 3.6.3.4, 3.A.3.-.-
   H2O [cytosol] + ATP [cytosol] + Cu2+ [cytosol] → ADP [cytosol] + Phosphate [cytosol] + Cu2+ [extracellular] + H+ [cytosol]
   Genes: 1590_._586_._peg_._1328 or 1590_._586_._peg_._1593 or 1590_._586_._peg_._1621

108. Mg2+-importing ATPase, EC 3.6.3.2, 7.2.2.m
   H2O [cytosol] + ATP [cytosol] + Mg [extracellular] → ADP [cytosol] + Phosphate [cytosol] + H+ [cytosol] + Mg [cytosol]

109. magnesium transport in/out via permease (no H+), EC 1.A.35.-.-
   Mg [cytosol] ⇌ Mg [extracellular]
   Genes: 1590_._586_._peg_._1969 or 1590_._586_._peg_._682